1284663.3 (emmamglass/PATHGENN): Fructose and mannose metabolism
Organism: Lactiplantibacillus plantarum ZJ316
15 reactions and 33 genes.
The model file names no subsystems; reactions are grouped by the subsystem or pathway that their identifiers have in BiGG, VMH, KEGG or MetaCyc, so a group may be only a fragment of its pathway.
Gene identifiers with a prefix, such as lpt:zj316_0721, appear to be sequence matches in KEGG and can belong to other species.

1. Protein-N(pai)-phosphohistidine:sugar N(pai)-phosphotransferase (rxn15351_c), EC 2.7.1.69
   beta-D-Mannose + Protein N-pros-phosphohistidine <=> D-mannose-6-phosphate + Protein histidine  (cytosol)
   Genes: lpt:zj316_0721 or lpl:lp_0586 or lpt:zj316_0719 or lpt:zj316_0720 or lalw:BTM29_03550 or lzh:D1B17_12095

2. D-mannose-6-phosphate aldose-ketose-isomerase (rxn32684_c), EC 5.3.1.8
   D-mannose-6-phosphate <=> 6-O-phosphonato-beta-D-fructofuranose  (cytosol)
   Genes: lpj:JDM1_1992

3. ATP:D-fructose 6-phosphotransferase (rxn32658_c), EC 2.7.1.1, 2.7.1.4
   ATP + D-Fructose <=> ADP + H+ + 6-O-phosphonato-beta-D-fructofuranose  (cytosol)
   Genes: lpl:lp_0184 or lpj:JDM1_2592

4. D-Mannitol-1-Phosphate:Nad+ 5-Oxidoreductase (rxn15354_c), EC 1.1.1.140
   NAD + D-mannitol-1-phosphate <=> NADH + H+ + 6-O-phosphonato-beta-D-fructofuranose  (cytosol)
   Genes: lpj:JDM1_0217

5. Protein-N(pai)-phosphohistidine:sugar N(pai)-phosphotransferase (rxn06983_c), EC 2.7.1.69
   Sorbitol + Protein N-pros-phosphohistidine <=> D-mannitol-1-phosphate + Protein histidine  (cytosol)
   Genes: lpl:lp_3652 or lpt:zj316_0192 or lpj:JDM1_1855 or lpl:lp_3654

6. D-sorbitol-6-phosphate:NAD 2-oxidoreductase (rxn15656_c), EC 1.1.1.140
   D-mannitol-1-phosphate + NAD <=> NADH + H+ + D-fructose-6-phosphate  (cytosol)
   Genes: lpt:zj316_0196

7. Protein-N(pai)-phosphohistidine:sugar N(pai)-phosphotransferase (rxn06224_c), EC 2.7.1.69
   D-Mannitol + Protein N-pros-phosphohistidine <=> 1-O-phosphonato-D-mannitol + Protein histidine  (cytosol)
   Genes: lpt:zj316_0433 or lpl:lp_0232 or dat:HRM2_08670

8. Protein-N(pai)-phosphohistidine:sugar N(pai)-phosphotransferase (rxn06348_c), EC 2.7.1.69
   D-Fructose + Protein N-pros-phosphohistidine <=> D-fructose-1-phosphate + Protein histidine  (cytosol)
   Genes: vbs:EGM51_02245 or lpj:JDM1_1754 or lpt:zj316_3065 or lpj:JDM1_2595 or lpl:lp_0587 or lpj:JDM1_2596

9. Fructose-1-Phosphate Kinase (rxn30019_c), EC 2.7.1.56
   D-fructose-1-phosphate + ATP <=> ADP + H+ + D-fructose-1,6-bisphosphate  (cytosol)
   Genes: lpt:zj316_2099

10. D-Fructose 1-phosphate D-glyceraldehyde-3-phosphate-lyase (rxn38459_c), EC 4.1.2.13
   D-fructose-1-phosphate <=> Glycerone-phosphate + D-Glyceraldehyde  (cytosol)
   Genes: lpl:lp_0330

11. ATP:D-glyceraldehyde 3-phosphotransferase (rxn00780_c), EC 2.7.1.28
   ATP + D-Glyceraldehyde <=> ADP + H+ + Glyceraldehyde3-phosphate  (cytosol)
   Genes: lpt:zj316_0370

12. beta-D-Fructan fructohydrolase (rxn15088_c), EC 3.2.1.80
   Levan + H2O <=> D-Fructose  (cytosol)
   Genes: lpap:LBPC_0342 or lca:LSEI_0564 or lpi:LBPG_02559

13. D-Mannitol:NAD+ 2-oxidoreductase (rxn00629_c), EC 1.1.1.11, 1.1.1.124, 1.1.1.138
   D-Mannitol + NAD <=> NADH + H+ + D-Fructose  (cytosol)
   Genes: bid:Bind_3797

14. D-Glucitol:NAD+ 2-oxidoreductase (rxn00634_c), EC 1.1.1.124, 1.1.1.138, 1.1.1.14
   NAD + Sorbitol <=> NADH + H+ + D-Fructose  (cytosol)
   Genes: lpt:zj316_0159

15. Mannose-1-Phosphate Guanylyltransferase (rxn33633_c), EC 2.7.7.13
   D-Mannose1-phosphate + GTP => PPi + GDP-mannose  (cytosol)
   Genes: ful:C4N20_04100

Genes: lpt:zj316_0721, lpl:lp_0586, lpt:zj316_0719, lpt:zj316_0720, lalw:BTM29_03550, lzh:D1B17_12095, lpap:LBPC_0342, lca:LSEI_0564, lpi:LBPG_02559, lpt:zj316_0370, lpt:zj316_0196, bid:Bind_3797, lpl:lp_3652, lpt:zj316_0192, lpj:JDM1_1855, lpl:lp_3654, lpt:zj316_0433, lpl:lp_0232, dat:HRM2_08670, lpt:zj316_2099, vbs:EGM51_02245, lpj:JDM1_1754, lpt:zj316_3065, lpj:JDM1_2595, lpl:lp_0587, lpj:JDM1_2596, lpt:zj316_0159, lpj:JDM1_1992, lpl:lp_0184, lpj:JDM1_2592, lpj:JDM1_0217, ful:C4N20_04100, lpl:lp_0330